Chlorocyclohexane and chlorobenzene degradation in Campylobacter jejuni subsp. jejuni M129
Subsystem of 1349827.3 (emmamglass/PATHGENN), a genome-scale metabolic model of Campylobacter jejuni subsp. jejuni M129. It holds 5 reactions and 1 gene.
The model file names no subsystems; reactions are grouped by the subsystem or pathway that their identifiers have in BiGG, VMH, KEGG or MetaCyc, so a group may be only a fragment of its pathway.
Identifiers like xba:C7S18_18470 are KEGG genes, often of other species, which seem to stand in for this genome's matching genes.

1. 4-carboxymethylenebut-2-en-4-olide lactonohydrolase (rxn38509_c), EC 3.1.1.45
   trans-4-Carboxymethylenebut-2-en-4-olide + H2O <=> Maleylacetate + H+  (cytosol)
   Genes: xba:C7S18_18470

2. 4-Carboxymethylenebut-2-en-4-olide lactonohydrolase (rxn38059_c), EC 3.1.1.45
   4-Carboxymethylenebut-2-en-4-olide + H2O <=> H+ + Maleylacetate  (cytosol)
   Genes: xba:C7S18_18470

3. 4-carboxymethylenebut-2-en-4-olide lactonohydrolase (rxn04650_c), EC 3.1.1.45
   2,5-Dichloro-carboxymethylenebut-2-en-4-olide + H2O => 2,5-Dichloro-4-oxohex-2-enedioate + H+  (cytosol)
   Genes: xba:C7S18_18470

4. 2,3,5-trichlorodienelactone lactonohydrolase (rxn15998_c), EC 3.1.1.45
   2,3,5-Trichlorodienelactone + H2O => 2,3,5-Trichloromaleylacetate + H+  (cytosol)
   Genes: xba:C7S18_18470

5. Protoanemonin lactonohydrolase (rxn03800_c), EC 3.1.1.45
   Protoanemonin + H2O <=> cis-Acetylacrylate + H+  (cytosol)
   Genes: xba:C7S18_18470